A KEGG organism pathway
Organism: Halomonas qaidamensis (Prokaryotes > Bacteria > other Gammaproteobacteria > Halomonas) (part 2 of 2)
Projected from a reference pathway through KEGG orthologs, so not all of it need apply to this organism.

Further reactions:
* Succinate semialdehyde <=> Succinate. Succinate semialdehyde + NAD+ + H2O <=> Succinate + NADH + H+ (R00713, EC 1.2.1.16). Catalysed by succinate-semialdehyde dehydrogenase / glutarate-semialdehyde dehydrogenase: K1Y77_09150, K1Y77_12555, K1Y77_14050.
* Succinate semialdehyde <=> Succinate. Succinate semialdehyde + NADP+ + H2O <=> Succinate + NADPH + H+ (R00714, EC 1.2.1.16, 1.2.1.79). Catalysed by succinate-semialdehyde dehydrogenase / glutarate-semialdehyde dehydrogenase: K1Y77_09150, K1Y77_12555, K1Y77_14050.
* (S)-3-Hydroxybutanoyl-CoA <=> Acetoacetyl-CoA. (S)-3-Hydroxybutanoyl-CoA + NADP+ <=> Acetoacetyl-CoA + NADPH + H+ (R01976, EC 1.1.1.157). Catalysed by 3-hydroxybutyryl-CoA dehydrogenase: K1Y77_04545, paaC.
* 4-Methylcatechol <=> 3-Methyl-cis,cis-hexadienedioate. 4-Methylcatechol + Oxygen <=> 3-Methyl-cis,cis-hexadienedioate (R05299, EC 1.13.11.1). Catalysed by catechol 1,2-dioxygenase: catA.
* 3-Methyl-cis,cis-hexadienedioate <=> 3-Methylmuconolactone (R09229, EC 5.5.1.1). Catalysed by muconate cycloisomerase: K1Y77_14505.
* L-Glutamate <=> L-Glutamine. 2 L-Glutamate + NADP+ <=> L-Glutamine + 2-Oxoglutarate + NADPH + H+ (R00114, EC 1.4.1.13). Catalysed by glutamate synthase (NADPH) large chain: gltB; glutamate synthase (NADPH) small chain: K1Y77_03495.
* L-Glutamate <=> 2-Oxoglutarate. L-Glutamate + NAD+ + H2O <=> 2-Oxoglutarate + Ammonia + NADH + H+ (R00243, EC 1.4.1.2). Catalysed by glutamate dehydrogenase: K1Y77_05085.
* 2-Oxoglutarate <=> Succinyl-CoA. 2-Oxoglutarate + CoA + NAD+ <=> Succinyl-CoA + CO2 + NADH + H+ (R08549, EC 1.2.1.105). Catalysed by 2-oxoglutarate dehydrogenase E1 component: K1Y77_04815; dihydrolipoyl dehydrogenase: lpdA, K1Y77_15060; 2-oxoglutarate dehydrogenase E2 component (dihydrolipoamide succinyltransferase): odhB (K1Y77_04820).
* 4-Aminobutanoate <=> Succinate semialdehyde. 4-Aminobutanoate + 2-Oxoglutarate <=> Succinate semialdehyde + L-Glutamate (R01648, EC 2.6.1.19). Catalysed by 4-aminobutyrate aminotransferase / (S)-3-amino-2-methylpropionate transaminase / 5-aminovalerate transaminase: gabT.
* L-Glutamate <=> L-Glutamyl-tRNA(Glu). tRNA(Glu) + L-Glutamate + ATP <=> L-Glutamyl-tRNA(Glu) + Diphosphate + AMP (R05578, EC 6.1.1.17). Catalysed by glutamyl-tRNA synthetase: gltX (K1Y77_04770).
* L-Glutamyl-tRNA(Glu) <=> (S)-4-Amino-5-oxopentanoate. L-Glutamyl-tRNA(Glu) + NADPH + H+ <=> (S)-4-Amino-5-oxopentanoate + tRNA(Glu) + NADP+ (R04109, EC 1.2.1.70). Catalysed by glutamyl-tRNA reductase: hemA (K1Y77_05500).
* (S)-4-Amino-5-oxopentanoate <=> 5-Aminolevulinate. 5-Aminolevulinate <=> (S)-4-Amino-5-oxopentanoate (R02272, EC 5.4.3.8). Catalysed by glutamate-1-semialdehyde 2,1-aminomutase: hemL (K1Y77_16940).
* 5-Aminolevulinate <=> Porphobilinogen. 2 5-Aminolevulinate <=> Porphobilinogen + 2 H2O (R00036, EC 4.2.1.24). Catalysed by porphobilinogen synthase: hemB (K1Y77_02785).
* Porphobilinogen <=> Hydroxymethylbilane. 4 Porphobilinogen + H2O <=> Hydroxymethylbilane + 4 Ammonia (R00084, EC 2.5.1.61). Catalysed by hydroxymethylbilane synthase: hemC (K1Y77_16525).
* Hydroxymethylbilane <=> Uroporphyrinogen III. Hydroxymethylbilane <=> Uroporphyrinogen III + H2O (R03165, EC 4.2.1.75). Catalysed by uroporphyrinogen-III synthase: K1Y77_16530.
* Uroporphyrinogen III <=> Precorrin 2. 2 S-Adenosyl-L-methionine + Uroporphyrinogen III <=> 2 S-Adenosyl-L-homocysteine + Precorrin 2 (R03194, EC 2.1.1.107). Catalysed by uroporphyrin-III C-methyltransferase: cobA (K1Y77_04090), cobA (K1Y77_07305); uroporphyrin-III C-methyltransferase: K1Y77_16535.
* Isocitrate <=> Glyoxylate. Isocitrate <=> Succinate + Glyoxylate (R00479, EC 4.1.3.1). Catalysed by isocitrate/methylisocitrate lyase: K1Y77_04985.
* Isocitrate <=> 2-Oxoglutarate. Isocitrate + NAD+ <=> 2-Oxoglutarate + CO2 + NADH + H+ (R00709, EC 1.1.1.41). Catalysed by isocitrate dehydrogenase (NAD+): K1Y77_13080.
* 3-Phospho-D-glycerate <=> 3-Phosphonooxypyruvate. 3-Phospho-D-glycerate + NAD+ <=> 3-Phosphonooxypyruvate + NADH + H+ (R01513, EC 1.1.1.95). Catalysed by D-3-phosphoglycerate dehydrogenase / 2-oxoglutarate reductase: serA (K1Y77_15345).
* Glycerone phosphate <=> Methylglyoxal. Glycerone phosphate <=> Methylglyoxal + Orthophosphate (R01016, EC 4.2.3.3). Catalysed by methylglyoxal synthase: K1Y77_06485.
* D-Fructose 6-phosphate <=> D-Fructose 1,6-bisphosphate. Diphosphate + D-Fructose 6-phosphate <=> Orthophosphate + D-Fructose 1,6-bisphosphate (R00764, EC 2.7.1.90). Catalysed by ATP-dependent phosphofructokinase / diphosphate-dependent phosphofructokinase: K1Y77_09100.
* D-Ribose 5-phosphate <=> 5-Phospho-alpha-D-ribose 1-diphosphate. ATP + D-Ribose 5-phosphate <=> AMP + 5-Phospho-alpha-D-ribose 1-diphosphate (R01049, EC 2.7.6.1). Catalysed by ribose-phosphate pyrophosphokinase: K1Y77_05475.
* Glutaconyl-1-CoA <=> Crotonoyl-CoA. Glutaconyl-1-CoA <=> Crotonoyl-CoA + CO2 (R03028, EC 1.3.8.6, 7.2.4.5). Catalysed by carboxybiotin decarboxylase: K1Y77_03585.
* L-Serine <=> O-Acetyl-L-serine. L-Serine + Acetyl-CoA <=> O-Acetyl-L-serine + CoA (R00586, EC 2.3.1.30). Catalysed by serine O-acetyltransferase: cysE (K1Y77_03200).
* L-Serine <=> 5,10-Methylenetetrahydromethanopterin. L-Serine + 5,6,7,8-Tetrahydromethanopterin <=> 5,10-Methylenetetrahydromethanopterin + Glycine + H2O (R09099, EC 2.1.2.1). Catalysed by glycine hydroxymethyltransferase: K1Y77_11590.
* 2-Phospho-D-glycerate <=> 3-Phospho-D-glycerate (R01518, EC 5.4.2.12). Catalysed by 2,3-bisphosphoglycerate-independent phosphoglycerate mutase: gpmI (K1Y77_00145).
* alpha-D-Glucose 6-phosphate <=> beta-D-Fructose 6-phosphate (R02740, EC 5.3.1.9). Catalysed by glucose-6-phosphate isomerase: pgi.
* Toluate <=> cis-1,2-Dihydroxy-4-methylcyclohexa-3,5-diene-1-carboxylate. Toluate + Oxygen + NADPH + H+ <=> cis-1,2-Dihydroxy-4-methylcyclohexa-3,5-diene-1-carboxylate + NADP+ (R05291, EC 1.14.12.-). Catalysed by benzoate/toluate 1,2-dioxygenase subunit alpha: K1Y77_14490; benzoate/toluate 1,2-dioxygenase subunit beta: benB; benzoate/toluate 1,2-dioxygenase reductase component: K1Y77_14480.
* cis-1,2-Dihydroxy-4-methylcyclohexa-3,5-diene-1-carboxylate <=> 4-Methylcatechol. cis-1,2-Dihydroxy-4-methylcyclohexa-3,5-diene-1-carboxylate + NADP+ <=> 4-Methylcatechol + CO2 + NADPH + H+ (R05293, EC 1.3.1.67). Catalysed by dihydroxycyclohexadiene carboxylate dehydrogenase: K1Y77_14475.
* Homogentisate <=> 4-Maleylacetoacetate. Homogentisate + Oxygen <=> 4-Maleylacetoacetate (R02519, EC 1.13.11.5). Catalysed by homogentisate 1,2-dioxygenase: hmgA (K1Y77_14930).
* 4-Maleylacetoacetate <=> 4-Fumarylacetoacetate (R03181, EC 5.2.1.2). Catalysed by maleylacetoacetate isomerase: maiA (K1Y77_14940).
* Benzene-1,2,4-triol <=> 2-Maleylacetate. Benzene-1,2,4-triol + Oxygen <=> 2-Maleylacetate (R03891, EC 1.13.11.37). Catalysed by hydroxyquinol 1,2-dioxygenase: K1Y77_14590.
* Benzene-1,2,4-triol <=> 3-Hydroxy-cis,cis-muconate. Benzene-1,2,4-triol + Oxygen <=> 3-Hydroxy-cis,cis-muconate (R04061, EC 1.13.11.37). Catalysed by hydroxyquinol 1,2-dioxygenase: K1Y77_14590.
* 4-Hydroxybenzoate <=> Phenol. 4-Hydroxybenzoate <=> Phenol + CO2 (R01238, EC 4.1.1.61). Catalysed by flavin prenyltransferase: K1Y77_06955.
* Formate <=> CO2. Formate + NAD+ <=> H+ + CO2 + NADH (R00519, EC 1.17.1.9). Catalysed by formate dehydrogenase major subunit: fdhF (K1Y77_05685), K1Y77_15915; formate dehydrogenase iron-sulfur subunit: fdh3B (K1Y77_15910); formate dehydrogenase subunit gamma: K1Y77_15905.
* Benzoate <=> (1R,6S)-1,6-Dihydroxycyclohexa-2,4-diene-1-carboxylate. Benzoate + NADPH + H+ + Oxygen <=> (1R,6S)-1,6-Dihydroxycyclohexa-2,4-diene-1-carboxylate + NADP+ (R05622, EC 1.14.12.10). Catalysed by benzoate/toluate 1,2-dioxygenase subunit alpha: K1Y77_14490; benzoate/toluate 1,2-dioxygenase subunit beta: benB; benzoate/toluate 1,2-dioxygenase reductase component: K1Y77_14480.
* S-(Hydroxymethyl)glutathione <=> S-Formylglutathione. S-(Hydroxymethyl)glutathione + NAD+ <=> S-Formylglutathione + NADH + H+ (R06983, EC 1.1.1.284). Catalysed by S-(hydroxymethyl)glutathione dehydrogenase / alcohol dehydrogenase: K1Y77_12830.
* S-Formylglutathione <=> Formate. S-Formylglutathione + H2O <=> Formate + Glutathione (R00527, EC 3.1.2.12). Catalysed by S-formylglutathione hydrolase: fghA (K1Y77_12825).
* D-Gluconic acid <=> 6-Phospho-D-gluconate. ATP + D-Gluconic acid <=> ADP + 6-Phospho-D-gluconate (R01737, EC 2.7.1.12). Catalysed by gluconokinase: K1Y77_04630.
* L-Aspartate 4-semialdehyde <=> (2S,4S)-4-Hydroxy-2,3,4,5-tetrahydrodipicolinate. L-Aspartate 4-semialdehyde + Pyruvate <=> (2S,4S)-4-Hydroxy-2,3,4,5-tetrahydrodipicolinate + H2O (R10147, EC 4.3.3.7). Catalysed by 4-hydroxy-tetrahydrodipicolinate synthase: K1Y77_12110, dapA (K1Y77_13690).
* Ectoine <=> 5-Hydroxyectoine. Ectoine + 2-Oxoglutarate + Oxygen <=> 5-Hydroxyectoine + Succinate + CO2 (R08050, EC 1.14.11.55). Catalysed by ectoine hydroxylase: thpD (K1Y77_02550).
* 5-Hydroxyectoine <=> (2S,3S)-2-Acetamido-3-hydroxy-4-aminobutyrate. 5-Hydroxyectoine + H2O <=> (2S,3S)-2-Acetamido-3-hydroxy-4-aminobutyrate (R13638, EC 3.5.4.44). Catalysed by ectoine hydrolase: doeA.
* (2S,3S)-2-Acetamido-3-hydroxy-4-aminobutyrate <=> 4-Amino-L-allothreonine. (2S,3S)-2-Acetamido-3-hydroxy-4-aminobutyrate + H2O <=> 4-Amino-L-allothreonine + Acetate (R13639, EC 3.5.1.125). Catalysed by N2-acetyl-L-2,4-diaminobutanoate deacetylase: doeB.
* 3-Hydroxypimeloyl-CoA <=> 3-Oxopimeloyl-CoA. 3-Hydroxypimeloyl-CoA + NAD+ <=> 3-Oxopimeloyl-CoA + NADH + H+ (R05305, EC 1.1.1.35). Catalysed by 3-hydroxyacyl-CoA dehydrogenase / enoyl-CoA hydratase / 3-hydroxybutyryl-CoA epimerase / enoyl-CoA isomerase: fadB.
* 3-Oxopimeloyl-CoA <=> Glutaryl-CoA. 3-Oxopimeloyl-CoA + CoA <=> Glutaryl-CoA + Acetyl-CoA (R05586, EC 2.3.1.16). Catalysed by acetyl-CoA acyltransferase: K1Y77_01300, fadA.
* Xanthine <=> Urate. Xanthine + NAD+ + H2O <=> Urate + NADH + H+ (R02103, EC 1.17.1.4). Catalysed by xanthine dehydrogenase small subunit: xdhA (K1Y77_07670); xanthine dehydrogenase large subunit: xdhB (K1Y77_07665).
* 5-Hydroxyisourate <=> 5-Hydroxy-2-oxo-4-ureido-2,5-dihydro-1H-imidazole-5-carboxylate. 5-Hydroxyisourate + H2O <=> 5-Hydroxy-2-oxo-4-ureido-2,5-dihydro-1H-imidazole-5-carboxylate (R06601, EC 3.5.2.17). Catalysed by 5-hydroxyisourate hydrolase: uraH (K1Y77_06400), uraH (K1Y77_13400), uraH (K1Y77_14635).
* (S)-Allantoin <=> Allantoate. (S)-Allantoin + H2O <=> Allantoate (R02425, EC 3.5.2.5). Catalysed by allantoinase: puuE (K1Y77_13375).
* Urea <=> HCO3- + Ammonia. Urea + 2 H2O <=> HCO3- + 2 Ammonia (R13420, EC 3.5.1.5). Catalysed by urease subunit alpha: ureC (K1Y77_15175); urease subunit beta: K1Y77_15180; urease subunit gamma: K1Y77_15185.
* Ammonia <=> L-Glutamine. ATP + L-Glutamate + Ammonia <=> ADP + Orthophosphate + L-Glutamine (R00253, EC 6.3.1.2). Catalysed by glutamine synthetase: glnA (K1Y77_01165), K1Y77_14090.
* (S)-Ureidoglycine <=> (S)-Ureidoglycolate. (S)-Ureidoglycine + H2O <=> (S)-Ureidoglycolate + Ammonia (R05554, EC 3.5.3.26). Catalysed by (S)-ureidoglycine aminohydrolase: K1Y77_13370.
* (S)-Allantoin <=> (R)(-)-Allantoin (R03925, EC 5.1.99.3). Catalysed by allantoin racemase: K1Y77_13380, K1Y77_14785.
* Acrylic acid <=> Propenoyl-CoA. Acetyl-CoA + Acrylic acid <=> Acetate + Propenoyl-CoA (R05509, EC 2.8.3.12). Catalysed by glutaconate CoA-transferase, subunit B: K1Y77_14550.
* Acrylic acid <=> Acrylamide. Acrylic acid + Ammonia <=> Acrylamide + H2O (R05551, EC 3.5.1.4). Catalysed by amidase: K1Y77_10690.
* 3'-Phosphoadenylyl sulfate <=> Adenylyl sulfate. 3'-Phosphoadenylyl sulfate + H2O <=> Adenylyl sulfate + Orthophosphate (R00508, EC 3.1.3.7). Catalysed by 3'(2'), 5'-bisphosphate nucleotidase: cysQ (K1Y77_11065).
* O-Succinyl-L-homoserine + Hydrogen sulfide <=> L-Homocysteine + Succinate (R01288, EC 2.5.1.-). Catalysed by O-succinylhomoserine sulfhydrylase: K1Y77_07265.
* Hydrogen sulfide <=> Polysulfide. n Hydrogen sulfide + n Quinone <=> Polysulfide + n Hydroquinone (R10152, EC 1.8.5.4). Catalysed by sulfide:quinone oxidoreductase: K1Y77_14440.
* 3-Oxoadipate <=> 2-Maleylacetate. 3-Oxoadipate + NAD+ <=> 2-Maleylacetate + NADH + H+ (R02988, EC 1.3.1.32). Catalysed by maleylacetate reductase: K1Y77_14605.
* 3-Oxoadipate <=> 2-Maleylacetate. 3-Oxoadipate + NADP+ <=> 2-Maleylacetate + NADPH + H+ (R02989, EC 1.3.1.32). Catalysed by maleylacetate reductase: K1Y77_14605.
* Thiosulfate <=> Sulfite. Thiosulfate + Cyanide ion <=> Sulfite + Thiocyanate (R01931, EC 2.8.1.1). Catalysed by thiosulfate/3-mercaptopyruvate sulfurtransferase: K1Y77_05275, K1Y77_10450, K1Y77_15105.
* Thiosulfate <=> Tetrathionate. Tetrathionate + 2 e- <=> 2 Thiosulfate (R10150). Catalysed by tetrathionate reductase subunit A: ttrA (K1Y77_12025); tetrathionate reductase subunit B: K1Y77_12015; tetrathionate reductase subunit C: nrfD (K1Y77_12020).
* Carbamoyl phosphate <=> Ammonia + CO2. ATP + Ammonia + HCO3- <=> ADP + Carbamoyl phosphate + H2O (R00150, EC 2.7.2.2). Catalysed by carbamate kinase: K1Y77_04385.
* D-Glucose 1-phosphate <=> UDP-glucose. UTP + D-Glucose 1-phosphate <=> Diphosphate + UDP-glucose (R00289, EC 2.7.7.9). Catalysed by UTP--glucose-1-phosphate uridylyltransferase: K1Y77_11070.
* UDP-glucose <=> UDP-glucuronate. UDP-glucose + H2O + 2 NAD+ <=> UDP-glucuronate + 2 NADH + 2 H+ (R00286, EC 1.1.1.22). Catalysed by UDPglucose 6-dehydrogenase: K1Y77_08500, K1Y77_11100.
* O-Phospho-L-serine <=> L-Serine. O-Phospho-L-serine + H2O <=> L-Serine + Orthophosphate (R00582, EC 3.1.3.3). Catalysed by phosphoserine phosphatase: serB (K1Y77_10570).
* (R)-Lactate <=> Pyruvate. (R)-Lactate + NAD+ <=> Pyruvate + NADH + H+ (R00704, EC 1.1.1.28). Catalysed by D-lactate dehydrogenase: K1Y77_16370.
* Ethanol <=> Acetaldehyde. Ethanol + NADP+ <=> Acetaldehyde + NADPH + H+ (R00746, EC 1.1.1.2). Catalysed by alcohol dehydrogenase (NADP+): K1Y77_12185.
* Ethanol <=> Acetaldehyde. Ethanol + NAD+ <=> Acetaldehyde + NADH + H+ (R00754, EC 1.1.1.1). Catalysed by S-(hydroxymethyl)glutathione dehydrogenase / alcohol dehydrogenase: K1Y77_12830; alcohol dehydrogenase, propanol-preferring: adhP (K1Y77_13265); alcohol / (R,R)-butanediol / aldehyde dehydrogenase: K1Y77_04390.
* D-Fructose 1-phosphate <=> Glycerone phosphate. D-Fructose 1-phosphate <=> Glycerone phosphate + D-Glyceraldehyde (R02568, EC 4.1.2.13). Catalysed by fructose-bisphosphate aldolase, class II: fba.
* beta-D-Glucose <=> beta-D-Glucose 6-phosphate. ATP + beta-D-Glucose <=> ADP + beta-D-Glucose 6-phosphate (R01600, EC 2.7.1.2). Catalysed by glucokinase: glk (K1Y77_06650).
* alpha-D-Glucose <=> alpha-D-Glucose 6-phosphate. ATP + alpha-D-Glucose <=> ADP + alpha-D-Glucose 6-phosphate (R01786, EC 2.7.1.2). Catalysed by glucokinase: glk.
* D-Glucose 1-phosphate <=> alpha-D-Glucose 6-phosphate (R00959, EC 5.4.2.2). Catalysed by phosphoglucomutase: pgm (K1Y77_11080); phosphomannomutase / phosphoglucomutase: K1Y77_02280.
* Butanoyl-CoA <=> Crotonoyl-CoA. Butanoyl-CoA + NAD+ <=> Crotonoyl-CoA + NADH + H+ (R01171, EC 1.3.1.44). Catalysed by enoyl-[acyl-carrier protein] reductase / trans-2-enoyl-CoA reductase (NAD+): K1Y77_12395.
* Benzoyl phosphate <=> Benzoate. Benzoyl phosphate + H2O <=> Benzoate + Orthophosphate (R01421, EC 3.6.1.7). Catalysed by acylphosphatase: yccX (K1Y77_08585).
* Pyridoxamine <=> Pyridoxal. Pyridoxamine + H2O + Oxygen <=> Pyridoxal + Ammonia + Hydrogen peroxide (R01710, EC 1.4.3.5). Catalysed by pyridoxamine 5'-phosphate oxidase: pdxH (K1Y77_08345).
* Pyridoxine <=> Pyridoxal. Pyridoxine + Oxygen <=> Pyridoxal + Hydrogen peroxide (R01711, EC 1.4.3.5). Catalysed by pyridoxamine 5'-phosphate oxidase: pdxH.
* L-Homoserine <=> O-Phospho-L-homoserine. ATP + L-Homoserine <=> ADP + O-Phospho-L-homoserine (R01771, EC 2.7.1.39). Catalysed by homoserine kinase type II: K1Y77_02565.
* O-Phospho-L-homoserine <=> L-Threonine. O-Phospho-L-homoserine + H2O <=> L-Threonine + Orthophosphate (R01466, EC 4.2.3.1). Catalysed by threonine synthase: thrC (K1Y77_02130).
* L-Threonine <=> Glycine. L-Threonine <=> Glycine + Acetaldehyde (R00751, EC 4.1.2.48). Catalysed by threonine aldolase: ltaE (K1Y77_03990), K1Y77_11895.
* L-Homoserine <=> L-Aspartate 4-semialdehyde. L-Homoserine + NAD+ <=> L-Aspartate 4-semialdehyde + NADH + H+ (R01773, EC 1.1.1.3). Catalysed by homoserine dehydrogenase: K1Y77_02125.
* L-Homoserine <=> L-Aspartate 4-semialdehyde. L-Homoserine + NADP+ <=> L-Aspartate 4-semialdehyde + NADPH + H+ (R01775, EC 1.1.1.3). Catalysed by homoserine dehydrogenase: K1Y77_02125.
* L-Homoserine <=> O-Succinyl-L-homoserine. Succinyl-CoA + L-Homoserine <=> CoA + O-Succinyl-L-homoserine (R01777, EC 2.3.1.46). Catalysed by homoserine O-acetyltransferase/O-succinyltransferase: K1Y77_01595, K1Y77_03365.
* N-Succinyl-LL-2,6-diaminoheptanedioate <=> LL-2,6-Diaminoheptanedioate. N-Succinyl-LL-2,6-diaminoheptanedioate + H2O <=> Succinate + LL-2,6-Diaminoheptanedioate (R02734, EC 3.5.1.18). Catalysed by succinyl-diaminopimelate desuccinylase: dapE (K1Y77_14015).
* LL-2,6-Diaminoheptanedioate <=> meso-2,6-Diaminoheptanedioate (R02735, EC 5.1.1.7). Catalysed by diaminopimelate epimerase: dapF (K1Y77_16500).
* meso-2,6-Diaminoheptanedioate <=> L-Lysine. meso-2,6-Diaminoheptanedioate <=> L-Lysine + CO2 (R00451, EC 4.1.1.20). Catalysed by diaminopimelate decarboxylase: lysA (K1Y77_16505).
* D-Fructose <=> D-Fructose 1-phosphate. Protein N(pi)-phospho-L-histidine + D-Fructose <=> Protein histidine + D-Fructose 1-phosphate (R03232, EC 2.7.1.202). Catalysed by fructose PTS system EIIBC or EIIC component: K1Y77_06465.
* 2-Carboxy-2,5-dihydro-5-oxofuran-2-acetate <=> 2-Oxo-2,3-dihydrofuran-5-acetate. 2-Carboxy-2,5-dihydro-5-oxofuran-2-acetate <=> 2-Oxo-2,3-dihydrofuran-5-acetate + CO2 (R03470, EC 4.1.1.44). Catalysed by 4-carboxymuconolactone decarboxylase: K1Y77_04055.
* 3-Hydroxy-3-(4-methylpent-3-en-1-yl)glutaryl-CoA <=> 7-Methyl-3-oxo-6-octenoyl-CoA. 3-Hydroxy-3-(4-methylpent-3-en-1-yl)glutaryl-CoA <=> 7-Methyl-3-oxo-6-octenoyl-CoA + Acetate (R08090, EC 4.1.3.4). Catalysed by hydroxymethylglutaryl-CoA lyase: K1Y77_09590, K1Y77_15725.
* 7-Methyl-3-oxo-6-octenoyl-CoA <=> 5-Methylhex-4-enoyl-CoA + Acetyl-CoA. 7-Methyl-3-oxo-6-octenoyl-CoA + CoA <=> 5-Methylhex-4-enoyl-CoA + Acetyl-CoA (R08091, EC 2.3.1.16). Catalysed by acetyl-CoA acyltransferase: K1Y77_01300, fadA.
* (2E)-5-Methylhexa-2,4-dienoyl-CoA <=> 3-Hydroxy-5-methylhex-4-enoyl-CoA. (2E)-5-Methylhexa-2,4-dienoyl-CoA + H2O <=> 3-Hydroxy-5-methylhex-4-enoyl-CoA (R08093, EC 4.2.1.17). Catalysed by enoyl-CoA hydratase: K1Y77_14835; 3-hydroxyacyl-CoA dehydrogenase / enoyl-CoA hydratase / 3-hydroxybutyryl-CoA epimerase / enoyl-CoA isomerase: fadB.
* 3-Hydroxy-5-methylhex-4-enoyl-CoA <=> 5-Methyl-3-oxo-4-hexenoyl-CoA. 3-Hydroxy-5-methylhex-4-enoyl-CoA + NAD+ <=> 5-Methyl-3-oxo-4-hexenoyl-CoA + NADH + H+ (R08094, EC 1.1.1.35). Catalysed by 3-hydroxyacyl-CoA dehydrogenase / enoyl-CoA hydratase / 3-hydroxybutyryl-CoA epimerase / enoyl-CoA isomerase: fadB.
* 5-Methyl-3-oxo-4-hexenoyl-CoA <=> 3-Methylcrotonyl-CoA. 5-Methyl-3-oxo-4-hexenoyl-CoA + CoA <=> 3-Methylcrotonyl-CoA + Acetyl-CoA (R08095, EC 2.3.1.16). Catalysed by acetyl-CoA acyltransferase: K1Y77_01300, fadA.
* 2-Chloromaleylacetate <=> 2-Maleylacetate. 2-Chloromaleylacetate + NADH <=> 2-Maleylacetate + NAD+ + Cl- (R05355, EC 1.3.1.32). Catalysed by maleylacetate reductase: K1Y77_14605.
* 2-Aminoethylphosphonate <=> Phosphonoacetaldehyde. 2-Aminoethylphosphonate + Pyruvate <=> Phosphonoacetaldehyde + L-Alanine (R04152, EC 2.6.1.37). Catalysed by 2-aminoethylphosphonate-pyruvate transaminase: K1Y77_14225.
* O-Phospho-L-serine <=> 3-Phosphonooxypyruvate. O-Phospho-L-serine + 2-Oxoglutarate <=> 3-Phosphonooxypyruvate + L-Glutamate (R04173, EC 2.6.1.52). Catalysed by phosphoserine aminotransferase: serC (K1Y77_08975).
* 2,3,4,5-Tetrahydrodipicolinate <=> (2S,4S)-4-Hydroxy-2,3,4,5-tetrahydrodipicolinate. 2,3,4,5-Tetrahydrodipicolinate + NAD+ + H2O <=> (2S,4S)-4-Hydroxy-2,3,4,5-tetrahydrodipicolinate + NADH + H+ (R04198, EC 1.17.1.8). Catalysed by 4-hydroxy-tetrahydrodipicolinate reductase: dapB (K1Y77_01415).
* 2,3,4,5-Tetrahydrodipicolinate <=> (2S,4S)-4-Hydroxy-2,3,4,5-tetrahydrodipicolinate. 2,3,4,5-Tetrahydrodipicolinate + NADP+ + H2O <=> (2S,4S)-4-Hydroxy-2,3,4,5-tetrahydrodipicolinate + NADPH + H+ (R04199, EC 1.17.1.8). Catalysed by 4-hydroxy-tetrahydrodipicolinate reductase: dapB.
* 3-Chloro-cis,cis-muconate <=> Protoanemonin. 3-Chloro-cis,cis-muconate <=> Protoanemonin + Hydrochloric acid + CO2 (R05390, EC 5.5.1.1). Catalysed by muconate cycloisomerase: K1Y77_14505.
* 2-Bromomaleylacetate <=> 2-Maleylacetate. 2-Bromomaleylacetate + NADH + H+ <=> 2-Maleylacetate + NAD+ + Bromide (R07781, EC 1.3.1.32). Catalysed by maleylacetate reductase: K1Y77_14605.
* 2,3,4,5-Tetrahydrodipicolinate <=> N-Succinyl-2-L-amino-6-oxoheptanedioate. Succinyl-CoA + 2,3,4,5-Tetrahydrodipicolinate + H2O <=> CoA + N-Succinyl-2-L-amino-6-oxoheptanedioate (R04365, EC 2.3.1.117). Catalysed by 2,3,4,5-tetrahydropyridine-2,6-dicarboxylate N-succinyltransferase: dapD (K1Y77_14010).
* N-Succinyl-LL-2,6-diaminoheptanedioate <=> N-Succinyl-2-L-amino-6-oxoheptanedioate. N-Succinyl-LL-2,6-diaminoheptanedioate + 2-Oxoglutarate <=> N-Succinyl-2-L-amino-6-oxoheptanedioate + L-Glutamate (R04475, EC 2.6.1.17). Catalysed by acetylornithine/N-succinyldiaminopimelate aminotransferase: K1Y77_12380; N-succinyldiaminopimelate aminotransferase: dapC (K1Y77_14000).
* Ethanol <=> Acetaldehyde. Ethanol + 2 Ferricytochrome c <=> 2 Ferrocytochrome c + Acetaldehyde + 2 H+ (R05198, EC 1.1.2.8). Catalysed by alcohol dehydrogenase (cytochrome c): K1Y77_14385.
* 2-Chloroethanol <=> Chloroacetaldehyde. 2-Chloroethanol + 2 Ferricytochrome c <=> Chloroacetaldehyde + 2 Ferrocytochrome c + 2 H+ (R05285, EC 1.1.2.8). Catalysed by alcohol dehydrogenase (cytochrome c): K1Y77_14385.
* Chloroacetic acid <=> Glycolate. Chloroacetic acid + H2O <=> Glycolate + Hydrochloric acid (R05287, EC 3.8.1.2). Catalysed by 2-haloacid dehalogenase: K1Y77_13145.
* 4-Methylmuconolactone <=> 3-Methyl-cis,cis-hexadienedioate (R05300, EC 5.5.1.1). Catalysed by muconate cycloisomerase: K1Y77_14505.
* trans-3-Chloro-2-propene-1-ol <=> trans-3-Chloroallyl aldehyde. trans-3-Chloro-2-propene-1-ol + NAD+ <=> trans-3-Chloroallyl aldehyde + NADH + H+ (R05233, EC 1.1.1.1). Catalysed by S-(hydroxymethyl)glutathione dehydrogenase / alcohol dehydrogenase: K1Y77_12830; alcohol dehydrogenase, propanol-preferring: adhP.
* cis-3-Chloro-2-propene-1-ol <=> cis-3-Chloroallyl aldehyde. cis-3-Chloro-2-propene-1-ol + NAD+ <=> cis-3-Chloroallyl aldehyde + NADH + H+ (R05234, EC 1.1.1.1). Catalysed by S-(hydroxymethyl)glutathione dehydrogenase / alcohol dehydrogenase: K1Y77_12830; alcohol dehydrogenase, propanol-preferring: adhP.
* Benzoylacetyl-CoA <=> Benzoyl-CoA. Benzoylacetyl-CoA + CoA <=> Benzoyl-CoA + Acetyl-CoA (R05506, EC 2.3.1.16). Catalysed by acetyl-CoA acyltransferase: K1Y77_01300, fadA.
* 3-(3-Hydroxyphenyl)propanoic acid <=> 3-(2,3-Dihydroxyphenyl)propanoate. 3-(3-Hydroxyphenyl)propanoic acid + Oxygen + NADH + H+ <=> 3-(2,3-Dihydroxyphenyl)propanoate + H2O + NAD+ (R06786, EC 1.14.13.127). Catalysed by 3-(3-hydroxy-phenyl)propionate hydroxylase: K1Y77_14920, K1Y77_14970.
* 4-Chlorocatechol <=> 3-Chloro-cis,cis-muconate. 4-Chlorocatechol + Oxygen <=> 3-Chloro-cis,cis-muconate (R04258, EC 1.13.11.1). Catalysed by catechol 1,2-dioxygenase: catA.
* Urea-1-carboxylate <=> CO2. Urea-1-carboxylate + H2O <=> 2 CO2 + 2 Ammonia (R00005, EC 3.5.1.54). Catalysed by allophanate hydrolase: atzF (K1Y77_10515).
* 2,5-Dichloro-4-oxohex-2-enedioate <=> 2-Chloro-3-oxoadipate. 2,5-Dichloro-4-oxohex-2-enedioate + 2 NADH + 2 H+ <=> 2-Chloro-3-oxoadipate + Hydrochloric acid + 2 NAD+ (R06848, EC 1.3.1.32). Catalysed by maleylacetate reductase: K1Y77_14605.
* 1-Hydroxymethylnaphthalene <=> 1-Naphthaldehyde. 1-Hydroxymethylnaphthalene + NAD+ <=> 1-Naphthaldehyde + NADH + H+ (R06917, EC 1.1.1.1). Catalysed by S-(hydroxymethyl)glutathione dehydrogenase / alcohol dehydrogenase: K1Y77_12830; alcohol dehydrogenase, propanol-preferring: adhP.
* (2-Naphthyl)methanol <=> 2-Naphthaldehyde. (2-Naphthyl)methanol + NAD+ <=> 2-Naphthaldehyde + NADH + H+ (R06927, EC 1.1.1.1). Catalysed by S-(hydroxymethyl)glutathione dehydrogenase / alcohol dehydrogenase: K1Y77_12830; alcohol dehydrogenase, propanol-preferring: adhP.
* 2-Phenylacetamide <=> Phenylacetic acid. 2-Phenylacetamide + H2O <=> Phenylacetic acid + Ammonia (R02540, EC 3.5.1.4). Catalysed by amidase: K1Y77_10690.
* Benzamide <=> Benzoate. Benzamide + H2O <=> Benzoate + Ammonia (R05590, EC 3.5.1.4). Catalysed by amidase: K1Y77_10690.
* Trinitrotoluene <=> 4-Hydroxylamino-2,6-dinitrotoluene. Trinitrotoluene + 2 NADPH + 2 H+ <=> 4-Hydroxylamino-2,6-dinitrotoluene + 2 NADP+ + H2O (R08014, EC 1.-.-.-). Catalysed by N-ethylmaleimide reductase: K1Y77_14115.
* Trinitrotoluene <=> 4-Hydroxylamino-2,6-dinitrotoluene. Trinitrotoluene + 2 NADH + 2 H+ <=> 4-Hydroxylamino-2,6-dinitrotoluene + 2 NAD+ + H2O (R08017, EC 1.-.-.-). Catalysed by N-ethylmaleimide reductase: K1Y77_14115.
* Trinitrotoluene <=> 2-Hydroxylamino-4,6-dinitrotoluene. Trinitrotoluene + 2 NADH + 2 H+ <=> 2-Hydroxylamino-4,6-dinitrotoluene + 2 NAD+ + H2O (R08042, EC 1.-.-.-). Catalysed by N-ethylmaleimide reductase: K1Y77_14115.
* 2-Fluorobenzoate <=> 2-Fluorocyclohexadiene-cis,cis-1,2-diol-1-carboxylate. 2-Fluorobenzoate + NADH + H+ + Oxygen <=> 2-Fluorocyclohexadiene-cis,cis-1,2-diol-1-carboxylate + NAD+ (R08100, EC 1.14.12.10). Catalysed by benzoate/toluate 1,2-dioxygenase subunit alpha: K1Y77_14490; benzoate/toluate 1,2-dioxygenase subunit beta: benB; benzoate/toluate 1,2-dioxygenase reductase component: K1Y77_14480.
* 2-Fluorobenzoate <=> 6-Fluorocyclohexadiene-cis,cis-1,2-diol-1-carboxylate. 2-Fluorobenzoate + NADH + H+ + Oxygen <=> 6-Fluorocyclohexadiene-cis,cis-1,2-diol-1-carboxylate + NAD+ (R08101, EC 1.14.12.10). Catalysed by benzoate/toluate 1,2-dioxygenase subunit alpha: K1Y77_14490; benzoate/toluate 1,2-dioxygenase subunit beta: benB; benzoate/toluate 1,2-dioxygenase reductase component: K1Y77_14480.
* 3-Fluorocatechol <=> 2-Fluoro-cis,cis-muconate. 3-Fluorocatechol + Oxygen <=> 2-Fluoro-cis,cis-muconate (R08114, EC 1.13.11.1). Catalysed by catechol 1,2-dioxygenase: catA.
* 4-Fluorocatechol <=> 3-Fluoro-cis,cis-muconate. 4-Fluorocatechol + Oxygen <=> 3-Fluoro-cis,cis-muconate (R08115, EC 1.13.11.1). Catalysed by catechol 1,2-dioxygenase: catA.
* 3-Fluoro-cis,cis-muconate <=> 4-Fluoromuconolactone (R08116, EC 5.5.1.1). Catalysed by muconate cycloisomerase: K1Y77_14505.
* 3-Fluorobenzoate <=> 3-Fluorocyclohexadiene-cis,cis-1,2-diol-1-carboxylate. 3-Fluorobenzoate + NADH + Oxygen + H+ <=> 3-Fluorocyclohexadiene-cis,cis-1,2-diol-1-carboxylate + NAD+ (R08108, EC 1.14.12.10). Catalysed by benzoate/toluate 1,2-dioxygenase subunit alpha: K1Y77_14490; benzoate/toluate 1,2-dioxygenase subunit beta: benB; benzoate/toluate 1,2-dioxygenase reductase component: K1Y77_14480.
* 3-Fluorocyclohexadiene-cis,cis-1,2-diol-1-carboxylate <=> 3-Fluorocatechol. 3-Fluorocyclohexadiene-cis,cis-1,2-diol-1-carboxylate + NAD+ <=> 3-Fluorocatechol + NADH + CO2 + H+ (R08111, EC 1.3.1.25). Catalysed by dihydroxycyclohexadiene carboxylate dehydrogenase: K1Y77_14475.
* 3-Fluorobenzoate <=> 5-Fluorocyclohexadiene-cis,cis-1,2-diol-1-carboxylate. 3-Fluorobenzoate + NADH + H+ + Oxygen <=> 5-Fluorocyclohexadiene-cis,cis-1,2-diol-1-carboxylate + NAD+ (R08109, EC 1.14.12.10). Catalysed by benzoate/toluate 1,2-dioxygenase subunit alpha: K1Y77_14490; benzoate/toluate 1,2-dioxygenase subunit beta: benB; benzoate/toluate 1,2-dioxygenase reductase component: K1Y77_14480.
* 5-Fluorocyclohexadiene-cis,cis-1,2-diol-1-carboxylate <=> 4-Fluorocatechol. 5-Fluorocyclohexadiene-cis,cis-1,2-diol-1-carboxylate + NAD+ <=> 4-Fluorocatechol + NADH + CO2 + H+ (R08112, EC 1.3.1.25). Catalysed by dihydroxycyclohexadiene carboxylate dehydrogenase: K1Y77_14475.
* 4-Fluorobenzoate <=> 4-Fluorocyclohexadiene-cis,cis-1,2-diol-1-carboxylate. 4-Fluorobenzoate + NADH + H+ + Oxygen <=> 4-Fluorocyclohexadiene-cis,cis-1,2-diol-1-carboxylate + NAD+ (R08110, EC 1.14.12.10). Catalysed by benzoate/toluate 1,2-dioxygenase subunit alpha: K1Y77_14490; benzoate/toluate 1,2-dioxygenase subunit beta: benB; benzoate/toluate 1,2-dioxygenase reductase component: K1Y77_14480.
* 4-Fluorocyclohexadiene-cis,cis-1,2-diol-1-carboxylate <=> 4-Fluorocatechol. 4-Fluorocyclohexadiene-cis,cis-1,2-diol-1-carboxylate + NAD+ <=> 4-Fluorocatechol + NADH + CO2 + H+ (R08113, EC 1.3.1.25). Catalysed by dihydroxycyclohexadiene carboxylate dehydrogenase: K1Y77_14475.
* Tetrachlorocatechol <=> Tetrachloro-cis,cis-muconate. Tetrachlorocatechol + Oxygen <=> Tetrachloro-cis,cis-muconate (R09134, EC 1.13.11.1). Catalysed by catechol 1,2-dioxygenase: catA.
* 2,3,5-Trichloromaleylacetate <=> 2,4-Dichloro-3-oxoadipate. 2,3,5-Trichloromaleylacetate + 2 NADH + 2 H+ <=> 2,4-Dichloro-3-oxoadipate + 2 NAD+ + Hydrochloric acid (R09137, EC 1.3.1.32). Catalysed by maleylacetate reductase: K1Y77_14605.
* 2,3,5-Trichloromaleylacetate <=> 2,4-Dichloro-3-oxoadipate. 2,3,5-Trichloromaleylacetate + 2 NADPH + 2 H+ <=> 2,4-Dichloro-3-oxoadipate + 2 NADP+ + Hydrochloric acid (R09138, EC 1.3.1.32). Catalysed by maleylacetate reductase: K1Y77_14605.
* 2-Chloro-5-methylmaleylacetate <=> 5-Methylmaleylacetate. 2-Chloro-5-methylmaleylacetate + NADH + H+ <=> 5-Methylmaleylacetate + NAD+ + Hydrochloric acid (R09223, EC 1.3.1.32). Catalysed by maleylacetate reductase: K1Y77_14605.
* 5-Methylmaleylacetate <=> 2-Methyl-3-oxoadipate. 5-Methylmaleylacetate + NADH + H+ <=> 2-Methyl-3-oxoadipate + NAD+ (R09224, EC 1.3.1.32). Catalysed by maleylacetate reductase: K1Y77_14605.
* Oxamate <=> Ammonia + Oxalate. Oxamate + H2O <=> Oxalate + Ammonia (R11617, EC 3.5.1.126). Catalysed by oxamate amidohydrolase: K1Y77_05140.
* 3,24-Dioxocholest-4-en-26-oyl-CoA <=> 3-Oxochol-4-en-24-oyl-CoA. 3,24-Dioxocholest-4-en-26-oyl-CoA + CoA <=> 3-Oxochol-4-en-24-oyl-CoA + Propanoyl-CoA (R13467, EC 2.3.1.16). Catalysed by acetyl-CoA acyltransferase: K1Y77_01300, fadA.
* 3,22-Dioxochol-4-en-24-oyl-CoA <=> 3-Oxopregnene-20-carboxyl-CoA. 3,22-Dioxochol-4-en-24-oyl-CoA + CoA <=> 3-Oxopregnene-20-carboxyl-CoA + Acetyl-CoA (R13471, EC 2.3.1.16). Catalysed by acetyl-CoA acyltransferase: K1Y77_01300, fadA.
* 3-[(3aS,4S,5R,7aS)-5-Hydroxy-7a-methyl-1-oxooctahydro-1H-inden-4-yl]-3-oxopropanoyl-CoA <=> (3aS,4S,5R,7aS)-5-Hydroxy-7a-methyl-1-oxooctahydro-1H-indene-4-carboxyl-CoA + Acetyl-CoA. 3-[(3aS,4S,5R,7aS)-5-Hydroxy-7a-methyl-1-oxooctahydro-1H-inden-4-yl]-3-oxopropanoyl-CoA + CoA <=> (3aS,4S,5R,7aS)-5-Hydroxy-7a-methyl-1-oxooctahydro-1H-indene-4-carboxyl-CoA + Acetyl-CoA (R13479, EC 2.3.1.16). Catalysed by acetyl-CoA acyltransferase: K1Y77_01300, fadA.
* 9-Carboxy-6-methyl-3,7-dioxononanoyl-CoA <=> 7-Carboxy-4-methyl-5-oxoheptanoyl-CoA. 9-Carboxy-6-methyl-3,7-dioxononanoyl-CoA + CoA <=> 7-Carboxy-4-methyl-5-oxoheptanoyl-CoA + Acetyl-CoA (R13483, EC 2.3.1.16). Catalysed by acetyl-CoA acyltransferase: K1Y77_01300, fadA.
* Guanidine <=> Carboxyguanidine. ATP + Guanidine + HCO3- <=> ADP + Orthophosphate + Carboxyguanidine (R13626, EC 6.3.4.26). Catalysed by urea/guanidine carboxylase: uca (K1Y77_10500).
* Carboxyguanidine <=> Urea-1-carboxylate. Carboxyguanidine + H2O <=> Urea-1-carboxylate + Ammonia (R13628, EC 3.5.1.140). Catalysed by carboxyguanidine deiminase: K1Y77_10490; carboxyguanidine deiminase: K1Y77_10495.

Other genes on the map:
* K1Y77_14535: 3-keto-5-aminohexanoate cleavage protein [K27848; EC 2.3.1.318]

The pathway described above: Microbial metabolism in diverse environments - Halomonas qaidamensis
KEGG pathway hqd01120

Modules complete in this genome:
* Ectoine biosynthesis, aspartate => ectoine (M00033)
* Pentose phosphate pathway, non-oxidative phase, fructose-6P => ribose-5P (M00007)
* Entner-Doudoroff pathway, glucose-6P => glyceraldehyde-3P + pyruvate (M00008)
* Dissimilatory nitrate reduction, nitrate => ammonia (M00530)
* Benzoate degradation, benzoate => catechol / methylbenzoate => methylcatechol (M00551)
* Phosphate acetyltransferase-acetate kinase pathway, acetyl-CoA => acetate (M00579)
* CAM (Crassulacean acid metabolism), dark (M00168)
* Ectoine degradation, ectoine => aspartate (M00919)
* Methylcitrate cycle (M00982)
